Alternate Carbon Metabolism in Roseburia hominis
Subsystem of Roseburia hominis A2-183 (liaochen1988/DFdynamics), a genome-scale metabolic model of Roseburia hominis. It holds 62 reactions and 74 genes.
The model file names no subsystems; reactions are grouped by the subsystem or pathway that their identifiers have in BiGG, VMH, KEGG or MetaCyc, so a group may be only a fragment of its pathway.

- Arbutin 6-phosphate + H2O → D-Glucose 6-phosphate + Hydroquinone in the cytoplasm. Arbutin 6-phosphate glucohydrolase (EC 3.2.1.86), encoded by g.26995.CDS.604.
- D-Glucose 1-phosphate ⇌ D-Glucose 6-phosphate in the cytoplasm. Phosphoglucomutase (EC 5.4.2.2, 5.4.2.5, 5.4.2.8), no gene assigned.
- D-Glyceraldehyde + H+ + NADH ⇌ Glycerol + NAD+ in the cytoplasm. alcohol dehydrogenase (glycerol) (EC 1.1.1.1), encoded by g.26995.CDS.70 or g.26995.CDS.1342 or g.26995.CDS.3014.
- ATP + Glycerol → ADP + Glycerol 3-phosphate + H+ in the cytoplasm. Glycerol Kinase (EC 2.7.1.30), encoded by g.26995.CDS.659 or g.26995.CDS.971.
- Glycerol 3-phosphate + NADP+ ⇌ Dihydroxyacetone phosphate + H+ + NADPH in the cytoplasm. glycerol-3-phosphate dehydrogenase (NADP) (EC 1.1.1.94), encoded by g.26995.CDS.1315 or g.26995.CDS.153.
- L-Rhamnulose 1-phosphate ⇌ Dihydroxyacetone phosphate + (S)-lactaldehyde in the cytoplasm. Rhamnulose-1-phosphate aldolase (EC 4.1.2.19), encoded by g.26995.CDS.1682.
- L-Fuculose 1-phosphate ⇌ Dihydroxyacetone phosphate + (S)-lactaldehyde in the cytoplasm. L-fuculose 1-phosphate aldolase (EC 4.1.2.17), encoded by 536231.5.peg.2445.
- H+ + (S)-lactaldehyde + NADH ⇌ (S)-propane-1,2-diol + NAD+ in the cytoplasm. lacaldehyde reductase (S-propane-1,2-diol forming) (EC 1.1.1.77), encoded by g.26995.CDS.945.
- (S)-propane-1,2-diol [extracellular] ⇌ (S)-propane-1,2-diol [cytoplasm]. S-Propane-1,2-diol facilitated transport, encoded by gap_filled.
- Glycerol + NAD+ → glycerone + H+ + NADH in the cytoplasm. Glycerol dehydrogenase (EC 1.1.1.6), encoded by 536231.5.peg.460.
- L-arabinose ⇌ L-Ribulose in the cytoplasm. L-arabinose isomerase (EC 5.3.1.4), encoded by g.26995.CDS.1772.
- ATP + L-Ribulose → ADP + H+ + L-Ribulose 5-phosphate in the cytoplasm. L-ribulokinase (L-ribulose) (EC 2.7.1.16), encoded by g.26995.CDS.1985.
- L-Ribulose 5-phosphate ⇌ D-xylulose 5-phosphate(2-) in the cytoplasm. L-ribulose-phosphate 4-epimerase (EC 5.1.3.4), encoded by g.26995.CDS.1120.
- 6-Phospho-beta-D-glucosyl-(1,4)-D-glucose + H2O → D-Glucose 6-phosphate + D-glucose in the cytoplasm. 6-phospho-beta-glucosidase (EC 3.2.1.86), encoded by g.26995.CDS.604.
- ATP + D-Fructose 1-phosphate → ADP + D-Fructose 1,6-bisphosphate + H+ in the cytoplasm. fructose-1-phosphate kinase (EC 2.7.1.56), encoded by 585394.18.peg.3212.
- H2O + Melibiose → D-Galactose + D-glucose in the cytoplasm. a-galactosidase (melibiose) (EC 3.2.1.22), encoded by g.26995.CDS.1966 or g.26995.CDS.2952.
- D-glucuronate ⇌ D-Fructuronate in the cytoplasm. glucuronate isomerase (D-glucuronate) (EC 5.3.1.12), encoded by g.26995.CDS.1691.
- D-Mannonate + NAD+ ⇌ D-Fructuronate + H+ + NADH in the cytoplasm. Mannonate oxidoreductase (EC 1.1.1.57), encoded by g.26995.CDS.721 or g.26995.CDS.68.
- D-Galacturonate ⇌ D-Tagaturonate in the cytoplasm. glucuronate isomerase (D-galacturonate) (EC 5.3.1.12), encoded by g.26995.CDS.1691.
- D-Altronate + NAD+ ⇌ H+ + NADH + D-Tagaturonate in the cytoplasm. tagaturonate reductase (EC 1.1.1.58), encoded by g.26995.CDS.1977.
- (3S)-3-Hydroxyadipyl-CoA + NAD+ → H+ + NADH + 3-Oxoadipyl-CoA in the cytoplasm. 3-hydroxyadipyl-CoA dehydrogenase (NADH) (EC 1.1.1.35), encoded by unknown gene and g.26995.CDS.737.
- H2O + Lactose → D-Galactose + D-glucose in the cytoplasm. b-galactosidase (EC 3.2.1.23), encoded by g.26995.CDS.2735 or g.26995.CDS.2647 or g.26995.CDS.2080 or g.26995.CDS.2935 or g.26995.CDS.2007 or g.26995.CDS.2259 or g.26995.CDS.1209.
- D-Mannonate → 2-Dehydro-3-deoxy-D-gluconate + H2O in the cytoplasm. D-mannonate hydrolyase (EC 4.2.1.8), encoded by g.26995.CDS.499 or g.26995.CDS.561.
- 2-Dehydro-3-deoxy-D-gluconate + ATP → 2-Dehydro-3-deoxy-D-gluconate 6-phosphate + ADP + H+ in the cytoplasm. 2-dehydro-3-deoxygluconokinase (EC 2.7.1.178, 2.7.1.45), encoded by 585394.18.peg.863 or 585394.18.peg.864.
- 2-Oxobutanoate + CoA → Formate + Propanoyl-CoA in the cytoplasm. 2-Oxobutanoate formate lyase (EC 2.3.1.54), encoded by g.26995.CDS.487.
- phosphate + Propanoyl-CoA → CoA + Propanoyl phosphate in the cytoplasm. Phosphate acetyltransferase (EC 2.3.1.8), encoded by g.26995.CDS.2109.
- ADP + Propanoyl phosphate ⇌ ATP + propionate in the cytoplasm. Propionate kinase (EC 2.7.2.1), encoded by g.26995.CDS.1248.
- ATP + D-Tagatose 6-phosphate → ADP + H+ + D-Tagatose 1,6-biphosphate in the cytoplasm. Phosphofructokinase (EC 2.7.1.11), encoded by g.26995.CDS.2652 or g.26995.CDS.902 or g.26995.CDS.711 or (unknown gene and g.26995.CDS.3352).
- 2-phosphonatoglycolate(3-) + H2O → glycolate + phosphate in the cytoplasm. Phosphoglycolate Phosphatase (EC 3.1.3.18), encoded by g.26995.CDS.1968 or g.26995.CDS.2546.
- alpha-D-Ribose 1-phosphate ⇌ alpha-D-Ribose 5-phosphate in the cytoplasm. Phosphopentomutase (EC 5.4.2.-, 5.4.2.2, 5.4.2.7), encoded by g.26995.CDS.1846.
- L-Rhamnose ⇌ L-Rhamnulose in the cytoplasm. L-rhamnose isomerase (EC 5.3.1.14), encoded by g.26995.CDS.1903.
- ATP + L-Rhamnulose → ADP + H+ + L-Rhamnulose 1-phosphate in the cytoplasm. rhamnulokinase (EC 2.7.1.5), encoded by g.26995.CDS.1744.
- L-tartrate → H2O + Oxaloacetate in the cytoplasm. L(+)-tartrate dehydratase (EC 4.2.1.32), encoded by g.26995.CDS.192 or g.26995.CDS.326.
- UDPglucose ⇌ UDP-D-galactose(2-) in the cytoplasm. UDPglucose 4-Epimerase (EC 5.1.3.2), encoded by g.26995.CDS.1103 or g.26995.CDS.2704 or g.26995.CDS.2914 or g.26995.CDS.1988.
- (2R,3R,4S,5R,6R)-3,4,5-trihydroxy-6-(hydroxymethyl)oxan-2-yl phosphate + UDPglucose ⇌ D-Glucose 1-phosphate + UDP-D-galactose(2-) in the cytoplasm. UDPglucose-Hexose-1-Phosphate Uridylyltransferase (EC 2.7.7.12), no gene assigned.
- aldehydo-D-xylose ⇌ D-xylulose in the cytoplasm. xylose isomerase (EC 5.3.1.5), no gene assigned.
- ATP + D-xylulose → ADP + H+ + D-xylulose 5-phosphate(2-) in the cytoplasm. Xylulokinase (EC 2.7.1.17), encoded by g.26995.CDS.1604.
- 5-Dehydro-D-gluconate + H+ + NADPH ⇌ D-gluconate + NADP+ in the cytoplasm. 5-dehydro-D-gluconate reductase (EC 1.1.1.69), encoded by 536231.5.peg.789.
- butanol + NAD+ ⇌ Butanal + H+ + NADH in the cytoplasm. alcohol dehydrogenase (butanol) (EC 1.1.1.-), encoded by 536231.5.peg.3014.
- D-Altronate → 2-Dehydro-3-deoxy-D-gluconate + H2O in the cytoplasm. altronate hydrolase (EC 4.2.1.7), encoded by 536231.5.peg.788.
- H2O + Sucrose 6-phosphate → D-Fructose + D-Glucose 6-phosphate in the cytoplasm. beta-fructofuranosidase (EC 3.2.1.26), encoded by 536231.5.peg.1237.
- ATP + D-Fructose → ADP + D-Fructose 6-phosphate + H+ in the cytoplasm. Hexokinase (D-Fructose:ATP) (EC 2.7.1.1, 2.7.1.4), encoded by g.26995.CDS.766 or g.26995.CDS.459 or g.26995.CDS.917 or g.26995.CDS.620.
- D-Mannose 6-phosphate ⇌ D-Fructose 6-phosphate in the cytoplasm. Mannose-6-Phosphate Isomerase (EC 5.3.1.8), encoded by g.26995.CDS.2317.
- ATP + D-Mannose → ADP + H+ + D-Mannose 6-phosphate in the cytoplasm. Hexokinase (D-Mannose:ATP) (EC 2.7.1.1, 2.7.1.7), no gene assigned.
- H2O + Sucrose → D-Fructose + D-glucose in the cytoplasm. sucrose hydrolyzing enzyme (EC 3.2.1.26), encoded by 536231.5.peg.1239 or 536231.5.peg.342.
- N-acetylneuraminate → N-acetyl-D-mannosamine + pyruvate in the cytoplasm. N-Acetylneuraminate lyase (EC 4.1.3.3), encoded by 622312.4.peg.800.
- N-acetyl-D-mannosamine + ATP → N-acetyl-D-mannosamine 6-phosphate(2-) + ADP + H+ in the cytoplasm. N-Acetyl-D-Mannosamine Kinase (EC 2.7.1.60), encoded by 622312.4.peg.803.
- N-acetyl-D-mannosamine 6-phosphate(2-) ⇌ N-acetyl-D-glucosamine 6-phosphate(2-) in the cytoplasm. N-acetylmannosamine 6-phosphate epimerase (EC 5.1.3.9), encoded by 622312.4.peg.802.
- N-acetyl-D-glucosamine 6-phosphate(2-) + H2O → acetate + D-Glucosamine 6-phosphate in the cytoplasm. N-Acetylglucosamine-6-Phosphate Deacetylase (EC 3.5.1.25), encoded by g.26995.CDS.2090.
- D-Glucosamine 6-phosphate + H2O → D-Fructose 6-phosphate + Ammonium in the cytoplasm. Glucosamine-6-Phosphate Deaminase (EC 3.5.99.6), encoded by g.26995.CDS.2315 or g.26995.CDS.1838.
- acetaldehyde + H2O + NAD+ → acetate + 2 H+ + NADH in the cytoplasm. Aldehyde Dehydrogenase (Acetaldehyde, NAD) (EC 1.2.1.3, 1.2.1.5), encoded by 622312.4.peg.3048.
- L-fucose ⇌ L-fuculose in the cytoplasm. L-fucose isomerase (EC 5.3.1.25), encoded by 622312.4.peg.1515.
- ATP + L-fuculose → ADP + L-Fuculose 1-phosphate + H+ in the cytoplasm. L-fuculokinase (EC 2.7.1.51), encoded by gap_filled.
- Maltose + maltotriose → D-glucose + Maltotetraose in the cytoplasm. Amylomaltase (maltotriose) (EC 2.4.1.25), encoded by g.26995.CDS.1244.
- Maltose + Maltotetraose → D-glucose + maltopentaose in the cytoplasm. Amylomaltase (maltotetraose) (EC 2.4.1.25), encoded by g.26995.CDS.1244.
- Maltose + maltopentaose → D-glucose + Maltohexaose in the cytoplasm. Amylomaltase (maltopentaose) (EC 2.4.1.25), encoded by g.26995.CDS.1244.
- Maltose + Maltohexaose → D-glucose + maltoheptaose in the cytoplasm. Amylomaltase (maltohexaose) (EC 2.4.1.25), encoded by g.26995.CDS.1244.
- H2O + maltoheptaose → D-glucose + Maltohexaose in the cytoplasm. Maltodextrin glucosidase (maltoheptaose) (EC 3.2.1.1), encoded by 536231.5.peg.1239 or 536231.5.peg.342.
- H2O + Maltohexaose → D-glucose + maltopentaose in the cytoplasm. Maltodextrin glucosidase (maltohexaose) (EC 3.2.1.1), encoded by 536231.5.peg.1239 or 536231.5.peg.342.
- H2O + maltopentaose → D-glucose + Maltotetraose in the cytoplasm. Maltodextrin glucosidase (maltopentaose) (EC 3.2.1.1), encoded by 536231.5.peg.1239 or 536231.5.peg.342.
- H2O + Maltotetraose → D-glucose + maltotriose in the cytoplasm. Maltodextrin glucosidase (maltotetraose) (EC 3.2.1.1), encoded by 536231.5.peg.1239 or 536231.5.peg.342.
- H2O + maltotriose → D-glucose + Maltose in the cytoplasm. Maltodextrin Glucosidase (Maltotriose) (EC 3.2.1.20), encoded by 536231.5.peg.1239 or 536231.5.peg.342.